Carbon metabolism - Pseudomonas kribbensis
KEGG pathway pke01200
Organism: Pseudomonas kribbensis (Prokaryotes > Bacteria > other Gammaproteobacteria > Pseudomonas)
The steps and any description are KEGG's general ones. This genome's genes are matched to them by orthology.
Only part of this genome's gene assignments is listed here.
Class: Pathway map

Carbon metabolism is the most basic aspect of life. This map presents an overall view of central carbon metabolism, where the number of carbons is shown for each compound denoted by a circle, excluding a cofactor (CoA, CoM, THF, or THMPT) that is replaced by an asterisk. The map contains carbon utilization pathways of glycolysis (map00010), pentose phosphate pathway (map00030), and citrate cycle (map00020), and six known carbon fixation pathways (map00710 and map00720) as well as some pathways of methane metabolism (map00680). The six carbon fixation pathways are: (1) reductive pentose phosphate cycle (Calvin cycle) in plants and cyanobacteria that perform oxygenic photosynthesis, (2) reductive citrate cycle in photosynthetic green sulfur bacteria and some chemolithoautotrophs, (3) 3-hydroxypropionate bi-cycle in photosynthetic green nonsulfur bacteria, two variants of 4-hydroxybutyrate pathways in Crenarchaeota called (4) hydroxypropionate-hydroxybutyrate cycle and (5) dicarboxylate-hydroxybutyrate cycle, and (6) reductive acetyl-CoA pathway in methanogenic bacteria.

## Pentose phosphate pathway (Pentose phosphate cycle) (module M00004, complete in this genome)
Step 1: beta-D-Glucose 6-phosphate => D-Glucono-1,5-lactone 6-phosphate. beta-D-Glucose 6-phosphate + NADP+ <=> D-Glucono-1,5-lactone 6-phosphate + NADPH + H+ (R02736, EC 1.1.1.363, 1.1.1.49). Catalysed by glucose-6-phosphate 1-dehydrogenase: DLD99_13615, zwf (DLD99_22025). Alternatively: beta-D-Glucose 6-phosphate + NAD+ <=> D-Glucono-1,5-lactone 6-phosphate + NADH + H+ (R10907, EC 1.1.1.363). Catalysed by glucose-6-phosphate 1-dehydrogenase: DLD99_13615, zwf.
Step 2: D-Glucono-1,5-lactone 6-phosphate => 6-Phospho-D-gluconate. D-Glucono-1,5-lactone 6-phosphate + H2O <=> 6-Phospho-D-gluconate (R02035, EC 3.1.1.31). Catalysed by 6-phosphogluconolactonase: pgl (DLD99_22020); 6-phosphogluconolactonase: DLD99_16280.
Step 3: 6-Phospho-D-gluconate => D-Ribulose 5-phosphate. 6-Phospho-D-gluconate + NADP+ <=> D-Ribulose 5-phosphate + CO2 + NADPH + H+ (R01528, EC 1.1.1.44). Catalysed by 6-phosphogluconate dehydrogenase: gnd (DLD99_13610). Alternatively: 6-Phospho-D-gluconate + NAD+ <=> D-Ribulose 5-phosphate + CO2 + NADH + H+ (R10221, EC 1.1.1.343). Catalysed by 6-phosphogluconate dehydrogenase: gnd.
Step 4: D-Ribulose 5-phosphate <=> D-Xylulose 5-phosphate (R01529, EC 5.1.3.1). Catalysed by ribulose-phosphate 3-epimerase: DLD99_26130.
Step 5: From the product of step 3: D-Ribulose 5-phosphate <=> D-Ribose 5-phosphate. D-Ribose 5-phosphate <=> D-Ribulose 5-phosphate (R01056, EC 5.3.1.6). Catalysed by ribose 5-phosphate isomerase A: DLD99_27395.
Step 6: D-Ribose 5-phosphate + D-Xylulose 5-phosphate <=> Sedoheptulose 7-phosphate + D-Glyceraldehyde 3-phosphate. Sedoheptulose 7-phosphate + D-Glyceraldehyde 3-phosphate <=> D-Ribose 5-phosphate + D-Xylulose 5-phosphate (R01641, EC 2.2.1.1). Catalysed by transketolase: tkt (DLD99_26835).
Step 7: Sedoheptulose 7-phosphate + D-Glyceraldehyde 3-phosphate <=> D-Erythrose 4-phosphate + D-Fructose 6-phosphate (R08575, EC 2.2.1.2). Catalysed by transaldolase: tal (DLD99_19215).
Step 8: D-Erythrose 4-phosphate + D-Xylulose 5-phosphate <=> D-Fructose 6-phosphate + D-Glyceraldehyde 3-phosphate. D-Fructose 6-phosphate + D-Glyceraldehyde 3-phosphate <=> D-Erythrose 4-phosphate + D-Xylulose 5-phosphate (R01067, EC 2.2.1.1). Catalysed by transketolase: tkt.
Step 9: D-Fructose 6-phosphate <=> alpha-D-Glucose 6-phosphate. alpha-D-Glucose 6-phosphate <=> D-Fructose 6-phosphate (R13199, EC 5.3.1.9). Catalysed by glucose-6-phosphate isomerase: DLD99_24490.
Step 10: alpha-D-Glucose 6-phosphate <=> beta-D-Glucose 6-phosphate (R02739, EC 5.3.1.9). Catalysed by glucose-6-phosphate isomerase: DLD99_24490.

## Citrate cycle (TCA cycle, Krebs cycle) (module M00009, complete in this genome)
Step 1: Acetyl-CoA + Oxaloacetate <=> Citrate. Citrate + CoA <=> Acetyl-CoA + H2O + Oxaloacetate (R00351, EC 2.3.3.1, 2.3.3.5). Catalysed by citrate synthase: gltA (DLD99_08830); 2-methylcitrate synthase: DLD99_09665.
Step 2: Citrate => Isocitrate. Citrate <=> cis-Aconitate + H2O (R01325, EC 4.2.1.3). Catalysed by aconitate hydratase 2 / 2-methylisocitrate dehydratase: acnB (DLD99_17130); aconitate hydratase A / 2-methylisocitrate dehydratase: acnA (DLD99_19440). Then: Isocitrate <=> cis-Aconitate + H2O (R01900, EC 4.2.1.3). Catalysed by aconitate hydratase 2 / 2-methylisocitrate dehydratase: acnB; aconitate hydratase A / 2-methylisocitrate dehydratase: acnA. Alternatively: Citrate <=> Isocitrate (R01324, EC 4.2.1.3). Catalysed by aconitate hydratase 2 / 2-methylisocitrate dehydratase: acnB; aconitate hydratase A / 2-methylisocitrate dehydratase: acnA.
Step 3: Isocitrate => 2-Oxoglutarate. Isocitrate + NADP+ <=> Oxalosuccinate + NADPH + H+ (R01899, EC 1.1.1.42). Catalysed by isocitrate dehydrogenase: DLD99_17945, DLD99_17955. Then: Oxalosuccinate <=> 2-Oxoglutarate + CO2 (R00268, EC 1.1.1.42). Catalysed by isocitrate dehydrogenase: DLD99_17945, DLD99_17955. Alternatively: Isocitrate + NADP+ <=> 2-Oxoglutarate + CO2 + NADPH + H+ (R00267, EC 1.1.1.42). Catalysed by isocitrate dehydrogenase: DLD99_17945, DLD99_17955.
Step 4: 2-Oxoglutarate + Enzyme N6-(lipoyl)lysine => [Dihydrolipoyllysine-residue succinyltransferase] S-succinyldihydrolipoyllysine. 2-Oxoglutarate + Thiamin diphosphate <=> 3-Carboxy-1-hydroxypropyl-ThPP + CO2 (R00621, EC 1.2.4.2). Catalysed by 2-oxoglutarate dehydrogenase E1 component: DLD99_08855. Then: 3-Carboxy-1-hydroxypropyl-ThPP + Enzyme N6-(lipoyl)lysine <=> [Dihydrolipoyllysine-residue succinyltransferase] S-succinyldihydrolipoyllysine + Thiamin diphosphate (R03316, EC 1.2.4.2). Catalysed by 2-oxoglutarate dehydrogenase E1 component: DLD99_08855. Alternatively: 2-Oxoglutarate + Enzyme N6-(lipoyl)lysine <=> [Dihydrolipoyllysine-residue succinyltransferase] S-succinyldihydrolipoyllysine + CO2 (R01700, EC 1.2.4.2). Catalysed by 2-oxoglutarate dehydrogenase E1 component: DLD99_08855.
Step 5: [Dihydrolipoyllysine-residue succinyltransferase] S-succinyldihydrolipoyllysine => Succinyl-CoA + Enzyme N6-(dihydrolipoyl)lysine. Succinyl-CoA + Enzyme N6-(dihydrolipoyl)lysine <=> CoA + [Dihydrolipoyllysine-residue succinyltransferase] S-succinyldihydrolipoyllysine (R02570, EC 2.3.1.61). Catalysed by 2-oxoglutarate dehydrogenase E2 component (dihydrolipoamide succinyltransferase): DLD99_08860.
Step 6: Enzyme N6-(dihydrolipoyl)lysine => Enzyme N6-(lipoyl)lysine. Enzyme N6-(dihydrolipoyl)lysine + NAD+ <=> Enzyme N6-(lipoyl)lysine + NADH + H+ (R07618, EC 1.8.1.4). Catalysed by dihydrolipoyl dehydrogenase: lpdA (DLD99_08865), lpdA (DLD99_17445), lpdA (DLD99_28795).
Step 7: Succinyl-CoA <=> Succinate. ATP + Succinate + CoA <=> ADP + Orthophosphate + Succinyl-CoA (R00405, EC 6.2.1.5). Catalysed by succinyl-CoA synthetase alpha subunit: DLD99_08875; succinyl-CoA synthetase beta subunit: DLD99_08870. Alternatively: Succinyl-CoA + Acetate <=> Acetyl-CoA + Succinate (R10343, EC 2.8.3.18). Catalysed by succinyl-CoA:acetate CoA-transferase: DLD99_00580.
Step 8: Succinate <=> Fumarate. Quinone + Succinate <=> Hydroquinone + Fumarate (R02164, EC 1.3.5.1). Catalysed by succinate dehydrogenase flavoprotein subunit: DLD99_08845; succinate dehydrogenase iron-sulfur subunit: sdhB (DLD99_08850); succinate dehydrogenase cytochrome b subunit: sdhC (DLD99_08835); succinate dehydrogenase membrane anchor subunit: sdhD (DLD99_08840).
Step 9: Fumarate <=> (S)-Malate. (S)-Malate <=> Fumarate + H2O (R01082, EC 4.2.1.2). Catalysed by fumarate hydratase, class I: DLD99_22500; fumarate hydratase, class II: aspA (DLD99_04645), DLD99_20515.
Step 10: (S)-Malate => Oxaloacetate. (S)-Malate + Quinone <=> Oxaloacetate + Hydroquinone (R00361, EC 1.1.5.4). Catalysed by malate dehydrogenase (quinone): mqo (DLD99_11130), mqo (DLD99_23985).

## Methylcitrate cycle (module M00982, complete in this genome)
Step 1: Oxaloacetate + Propanoyl-CoA <=> 2-Methylcitrate. 2-Methylcitrate + CoA <=> Propanoyl-CoA + Oxaloacetate + H2O (R00931, EC 2.3.3.5). Catalysed by 2-methylcitrate synthase: DLD99_09665.
Step 2: 2-Methylcitrate => 2-Methyl-trans-aconitate. 2-Methylcitrate <=> 2-Methyl-trans-aconitate + H2O (R11263, EC 4.2.1.117). Catalysed by 2-methylcitrate dehydratase (2-methyl-trans-aconitate forming): acnD (DLD99_09670).
Step 3: 2-Methyl-trans-aconitate <=> (Z)-But-2-ene-1,2,3-tricarboxylate (R11264, EC 5.3.3.-). Catalysed by 2-methylaconitate isomerase: prpF (DLD99_09675).
Alternative to steps 2-3: 2-Methylcitrate => (Z)-But-2-ene-1,2,3-tricarboxylate. 2-Methylcitrate <=> (Z)-But-2-ene-1,2,3-tricarboxylate + H2O (R04424, EC 4.2.1.79). Catalysed by 2-methylcitrate dehydratase: prpD (DLD99_09680).
Step 4: (Z)-But-2-ene-1,2,3-tricarboxylate <=> (2S,3R)-3-Hydroxybutane-1,2,3-tricarboxylate. (2S,3R)-3-Hydroxybutane-1,2,3-tricarboxylate <=> (Z)-But-2-ene-1,2,3-tricarboxylate + H2O (R04425, EC 4.2.1.99). Catalysed by aconitate hydratase 2 / 2-methylisocitrate dehydratase: acnB; aconitate hydratase A / 2-methylisocitrate dehydratase: acnA.
Step 5: (2S,3R)-3-Hydroxybutane-1,2,3-tricarboxylate <=> Succinate. (2S,3R)-3-Hydroxybutane-1,2,3-tricarboxylate <=> Pyruvate + Succinate (R00409, EC 4.1.3.30). Catalysed by isocitrate/methylisocitrate lyase: DLD99_17995; methylisocitrate lyase: DLD99_09660.
Step 6: Succinate <=> Fumarate. Reaction R02164 (DLD99_08845, sdhB, sdhC, sdhD), as in step 8 of module M00009.
Step 7: Fumarate <=> (S)-Malate. Reaction R01082 (DLD99_22500, aspA, DLD99_20515), as in step 9 of module M00009.
Step 8: (S)-Malate => Oxaloacetate. Reaction R00361 (mqo), as in step 10 of module M00009.

## Glycolysis, core module involving three-carbon compounds (module M00002, complete in this genome)
Step 1: Glycerone phosphate <=> D-Glyceraldehyde 3-phosphate. D-Glyceraldehyde 3-phosphate <=> Glycerone phosphate (R01015, EC 5.3.1.1). Catalysed by triosephosphate isomerase (TIM): DLD99_04235.
Step 2: D-Glyceraldehyde 3-phosphate <=> 3-Phospho-D-glyceroyl phosphate. D-Glyceraldehyde 3-phosphate + Orthophosphate + NAD+ <=> 3-Phospho-D-glyceroyl phosphate + NADH + H+ (R01061, EC 1.2.1.12). Catalysed by glyceraldehyde 3-phosphate dehydrogenase (phosphorylating): DLD99_19305, gap (DLD99_22090).
Step 3: 3-Phospho-D-glyceroyl phosphate <=> 3-Phospho-D-glycerate. ATP + 3-Phospho-D-glycerate <=> ADP + 3-Phospho-D-glyceroyl phosphate (R01512, EC 2.7.2.3). Catalysed by phosphoglycerate kinase: pgk (DLD99_26825).
Step 4: 3-Phospho-D-glycerate <=> 2-Phospho-D-glycerate. 2-Phospho-D-glycerate <=> 3-Phospho-D-glycerate (R01518, EC 5.4.2.12). Catalysed by 2,3-bisphosphoglycerate-independent phosphoglycerate mutase: DLD99_01970.
Step 5: 2-Phospho-D-glycerate <=> Phosphoenolpyruvate. 2-Phospho-D-glycerate <=> Phosphoenolpyruvate + H2O (R00658, EC 4.2.1.11). Catalysed by enolase 1/2/3: DLD99_06365.
Step 6: Phosphoenolpyruvate => Pyruvate. ATP + Pyruvate <=> ADP + Phosphoenolpyruvate (R00200, EC 2.7.1.40). Catalysed by pyruvate kinase: pyk (DLD99_08720), pyk (DLD99_22480).

## Entner-Doudoroff pathway, glucose-6P => glyceraldehyde-3P + pyruvate (module M00008, complete in this genome)
Step 1: beta-D-Glucose 6-phosphate => D-Glucono-1,5-lactone 6-phosphate. Reaction R02736 (DLD99_13615, zwf), as in step 1 of module M00004.
Step 2: D-Glucono-1,5-lactone 6-phosphate => 6-Phospho-D-gluconate. Reaction R02035 (pgl, DLD99_16280), as in step 2 of module M00004.
Step 3: 6-Phospho-D-gluconate => 2-Dehydro-3-deoxy-6-phospho-D-gluconate. 6-Phospho-D-gluconate <=> 2-Dehydro-3-deoxy-6-phospho-D-gluconate + H2O (R02036, EC 4.2.1.12). Catalysed by phosphogluconate dehydratase: DLD99_22085.
Step 4: 2-Dehydro-3-deoxy-6-phospho-D-gluconate <=> D-Glyceraldehyde 3-phosphate + Pyruvate (R05605, EC 4.1.2.14). Catalysed by 2-dehydro-3-deoxyphosphogluconate aldolase / (4S)-4-hydroxy-2-oxoglutarate aldolase: DLD99_22015.

## Glycine cleavage system (module M00621, complete in this genome)
Step 1: Glycine + Lipoylprotein <=> [Protein]-S8-aminomethyldihydrolipoyllysine + CO2 (R03425, EC 1.4.4.2). Catalysed by glycine cleavage system P protein (glycine dehydrogenase): gcvP (DLD99_22180), DLD99_27605.
Step 2: [Protein]-S8-aminomethyldihydrolipoyllysine + Tetrahydrofolate <=> Dihydrolipoylprotein + 5,10-Methylenetetrahydrofolate + Ammonia (R04125, EC 2.1.2.10). Catalysed by glycine cleavage system T protein (aminomethyltransferase): DLD99_22190, gcvT (DLD99_27620).
Step 3: Dihydrolipoylprotein => Lipoylprotein. Dihydrolipoylprotein + NAD+ <=> Lipoylprotein + NADH + H+ (R03815, EC 1.8.1.4). Catalysed by dihydrolipoyl dehydrogenase: lpdA.
Step 4: From the substrate of step 2: Glycine + Tetrahydrofolate => Ammonia + 5,10-Methylenetetrahydrofolate. Glycine + Tetrahydrofolate + NAD+ <=> 5,10-Methylenetetrahydrofolate + Ammonia + CO2 + NADH + H+ (R01221, EC 1.4.1.27). Catalysed by glycine cleavage system P protein (glycine dehydrogenase): gcvP, DLD99_27605; dihydrolipoyl dehydrogenase: lpdA; glycine cleavage system T protein (aminomethyltransferase): DLD99_22190, gcvT; glycine cleavage system H protein: gcvH (DLD99_22175), gcvH (DLD99_27615).

## Serine biosynthesis, glycerate-3P => serine (module M00020, complete in this genome)
Step 1: 3-Phospho-D-glycerate => 3-Phosphonooxypyruvate. 3-Phospho-D-glycerate + NAD+ <=> 3-Phosphonooxypyruvate + NADH + H+ (R01513, EC 1.1.1.95). Catalysed by D-3-phosphoglycerate dehydrogenase / 2-oxoglutarate reductase: DLD99_27420.
Step 2: 3-Phosphonooxypyruvate => O-Phospho-L-serine. O-Phospho-L-serine + 2-Oxoglutarate <=> 3-Phosphonooxypyruvate + L-Glutamate (R04173, EC 2.6.1.52). Catalysed by phosphoserine aminotransferase: DLD99_20435.
Step 3: O-Phospho-L-serine => L-Serine. O-Phospho-L-serine + H2O <=> L-Serine + Orthophosphate (R00582, EC 3.1.3.3). Catalysed by phosphoserine phosphatase: serB (DLD99_02835); phosphoserine / homoserine phosphotransferase: thrH (DLD99_09630).

## Cysteine biosynthesis, serine => cysteine (module M00021, complete in this genome)
Step 1: L-Serine => O-Acetyl-L-serine. L-Serine + Acetyl-CoA <=> O-Acetyl-L-serine + CoA (R00586, EC 2.3.1.30). Catalysed by serine O-acetyltransferase: DLD99_01245, cysE (DLD99_23425).
Step 2: O-Acetyl-L-serine + Hydrogen sulfide => L-Cysteine. O-Acetyl-L-serine + Hydrogen sulfide <=> L-Cysteine + Acetate (R00897, EC 2.5.1.47). Catalysed by cysteine synthase: cysK (DLD99_07810).

## Reductive pentose phosphate cycle (Calvin cycle) (module M00165, partly present)
Step 1: CO2 + D-Ribulose 1,5-bisphosphate => 3-Phospho-D-glycerate. Reaction R00024.
Step 2: 3-Phospho-D-glycerate <=> 3-Phospho-D-glyceroyl phosphate. Reaction R01512 (pgk), as in step 3 of module M00002.
Step 3: 3-Phospho-D-glyceroyl phosphate <=> D-Glyceraldehyde 3-phosphate. Reaction R01061 (DLD99_19305, gap), as in step 2 of module M00002.
Step 4: D-Glyceraldehyde 3-phosphate <=> Glycerone phosphate. Reaction R01015 (DLD99_04235), as in step 1 of module M00002.
Step 5: D-Glyceraldehyde 3-phosphate + Glycerone phosphate <=> D-Fructose 1,6-bisphosphate. D-Fructose 1,6-bisphosphate <=> Glycerone phosphate + D-Glyceraldehyde 3-phosphate (R01068, EC 4.1.2.13). Catalysed by fructose-bisphosphate aldolase, class II: fba (DLD99_26810).
Step 6: D-Fructose 1,6-bisphosphate => D-Fructose 6-phosphate. D-Fructose 1,6-bisphosphate + H2O <=> D-Fructose 6-phosphate + Orthophosphate (R00762, EC 3.1.3.11). Catalysed by fructose-1,6-bisphosphatase I: DLD99_02060.
Step 7: D-Fructose 6-phosphate + D-Glyceraldehyde 3-phosphate <=> D-Erythrose 4-phosphate + D-Xylulose 5-phosphate. Reaction R01067 (tkt), as in step 8 of module M00004.
Step 8: D-Erythrose 4-phosphate + Glycerone phosphate => Sedoheptulose 1,7-bisphosphate. Sedoheptulose 1,7-bisphosphate <=> Glycerone phosphate + D-Erythrose 4-phosphate (R01829, EC 4.1.2.13). Catalysed by fructose-bisphosphate aldolase, class II: fba.
Step 9: From the product of step 7: D-Erythrose 4-phosphate + D-Fructose 6-phosphate <=> Sedoheptulose 7-phosphate + D-Glyceraldehyde 3-phosphate. Reaction R08575 (tal), as in step 7 of module M00004.
Step 10: From the product of step 8: Sedoheptulose 1,7-bisphosphate => Sedoheptulose 7-phosphate. Reaction R01845.
Step 11: Sedoheptulose 7-phosphate + D-Glyceraldehyde 3-phosphate <=> D-Ribose 5-phosphate + D-Xylulose 5-phosphate. Reaction R01641 (tkt), as in step 6 of module M00004.
Step 12: D-Ribose 5-phosphate <=> D-Ribulose 5-phosphate. Reaction R01056 (DLD99_27395), as in step 5 of module M00004.
Step 13: From the product of step 11: D-Xylulose 5-phosphate <=> D-Ribulose 5-phosphate. Reaction R01529 (DLD99_26130), as in step 4 of module M00004.
Step 14: D-Ribulose 5-phosphate => D-Ribulose 1,5-bisphosphate. Reaction R01523.

## Formaldehyde assimilation, serine pathway (module M00346, partly present)
Step 1: Glycine => L-Serine. 5,10-Methylenetetrahydrofolate + Glycine + H2O <=> Tetrahydrofolate + L-Serine (R00945, EC 2.1.2.1). Catalysed by glycine hydroxymethyltransferase: glyA (DLD99_24830), glyA (DLD99_26570).
Step 2: L-Serine => Hydroxypyruvate. Reaction R00588.
Step 3: Hydroxypyruvate => D-Glycerate. D-Glycerate + NAD+ <=> Hydroxypyruvate + NADH + H+ (R01388, EC 1.1.1.29). Catalysed by glycerate dehydrogenase: DLD99_23920.
Step 4: D-Glycerate => 2-Phospho-D-glycerate. D-Glycerate + ATP <=> 2-Phospho-D-glycerate + ADP (R08572, EC 2.7.1.165). Catalysed by glycerate 2-kinase: DLD99_08725.
Step 5: 2-Phospho-D-glycerate <=> Phosphoenolpyruvate. Reaction R00658 (DLD99_06365), as in step 5 of module M00002.
Step 6: Phosphoenolpyruvate => Oxaloacetate. Orthophosphate + Oxaloacetate <=> H2O + Phosphoenolpyruvate + CO2 (R00345, EC 4.1.1.31). Catalysed by phosphoenolpyruvate carboxylase: DLD99_05740.
Step 7: Oxaloacetate <=> (S)-Malate. Reaction R00342.
Step 8: (S)-Malate => L-Malyl-CoA. Reaction R01256.
Step 9: L-Malyl-CoA <=> Glyoxylate. Reaction R00473.
Step 10: Glyoxylate => Glycine. Reaction R00588.

## Glyoxylate cycle (module M00012, partly present)
Step 1: Acetyl-CoA + Oxaloacetate <=> Citrate. Reaction R00351 (gltA, DLD99_09665), as in step 1 of module M00009.
Step 2: Citrate => cis-Aconitate. Reaction R01325 (acnB, acnA), as in step 2 of module M00009.
Step 3: cis-Aconitate => Isocitrate. Reaction R01900 (acnB, acnA), as in step 2 of module M00009.
Step 4: Isocitrate => Glyoxylate. Isocitrate <=> Succinate + Glyoxylate (R00479, EC 4.1.3.1). Catalysed by isocitrate/methylisocitrate lyase: DLD99_17995.
Step 5: Acetyl-CoA + Glyoxylate <=> (S)-Malate. (S)-Malate + CoA <=> Acetyl-CoA + H2O + Glyoxylate (R00472, EC 2.3.3.9). Catalysed by malate synthase: DLD99_26445.
Step 6: (S)-Malate <=> Oxaloacetate. Reaction R00342.

## Further reactions
Acetyl-CoA => Malonyl-CoA. ATP + Acetyl-CoA + HCO3- <=> ADP + Orthophosphate + Malonyl-CoA (R00742, EC 6.4.1.2). Catalysed by acetyl-CoA carboxylase, biotin carboxylase subunit: accC (DLD99_03440), DLD99_12075; acetyl-CoA carboxylase carboxyl transferase subunit alpha: DLD99_06345; acetyl-CoA carboxylase carboxyl transferase subunit beta: DLD99_10335.
3-Hydroxypropionyl-CoA => Propenoyl-CoA. 3-Hydroxypropionyl-CoA <=> Propenoyl-CoA + H2O (R03045, EC 4.2.1.17). Catalysed by 3-hydroxyacyl-CoA dehydrogenase / enoyl-CoA hydratase / 3-hydroxybutyryl-CoA epimerase: DLD99_09535; 3-hydroxyacyl-CoA dehydrogenase / enoyl-CoA hydratase / 3-hydroxybutyryl-CoA epimerase / enoyl-CoA isomerase: fadB (DLD99_19375).
(S)-Methylmalonyl-CoA => (R)-Methylmalonyl-CoA. (R)-Methylmalonyl-CoA <=> (S)-Methylmalonyl-CoA (R02765, EC 5.1.99.1). Catalysed by methylmalonyl-CoA/ethylmalonyl-CoA epimerase: DLD99_12165.
Crotonoyl-CoA <=> (S)-3-Hydroxybutanoyl-CoA. (S)-3-Hydroxybutanoyl-CoA <=> Crotonoyl-CoA + H2O (R03026, EC 4.2.1.17). Catalysed by 3-hydroxyacyl-CoA dehydrogenase / enoyl-CoA hydratase / 3-hydroxybutyryl-CoA epimerase: DLD99_09535; 3-hydroxyacyl-CoA dehydrogenase / enoyl-CoA hydratase / 3-hydroxybutyryl-CoA epimerase / enoyl-CoA isomerase: fadB.
(S)-3-Hydroxybutanoyl-CoA <=> Acetoacetyl-CoA. (S)-3-Hydroxybutanoyl-CoA + NAD+ <=> Acetoacetyl-CoA + NADH + H+ (R01975, EC 1.1.1.35). Catalysed by 3-hydroxyacyl-CoA dehydrogenase / enoyl-CoA hydratase / 3-hydroxybutyryl-CoA epimerase: DLD99_09535; 3-hydroxyacyl-CoA dehydrogenase / enoyl-CoA hydratase / 3-hydroxybutyryl-CoA epimerase / enoyl-CoA isomerase: fadB.
Acetoacetyl-CoA <=> Acetyl-CoA. 2 Acetyl-CoA <=> CoA + Acetoacetyl-CoA (R00238, EC 2.3.1.9). Catalysed by acetyl-CoA C-acetyltransferase: DLD99_03630, DLD99_09530, DLD99_11020, DLD99_15035.
Pyruvate => Phosphoenolpyruvate. ATP + Pyruvate + H2O <=> AMP + Phosphoenolpyruvate + Orthophosphate (R00199, EC 2.7.9.2). Catalysed by pyruvate, water dikinase: DLD99_09700.
(R)-3-Hydroxybutanoyl-CoA <=> Crotonoyl-CoA. (R)-3-Hydroxybutanoyl-CoA <=> Crotonoyl-CoA + H2O (R03027, EC 4.2.1.55). Catalysed by 3-hydroxybutyryl-CoA dehydratase: DLD99_21990.
(2S)-Ethylmalonyl-CoA <=> (2R)-Ethylmalonyl-CoA (R09979, EC 5.1.99.1). Catalysed by methylmalonyl-CoA/ethylmalonyl-CoA epimerase: DLD99_12165.
Pyruvate => Oxaloacetate. ATP + Pyruvate + HCO3- <=> ADP + Orthophosphate + Oxaloacetate (R00344, EC 6.4.1.1). Catalysed by pyruvate carboxylase subunit A: DLD99_28635; pyruvate carboxylase subunit B: oadA (DLD99_28630).
alpha-D-Glucose => alpha-D-Glucose 6-phosphate. ATP + alpha-D-Glucose <=> ADP + alpha-D-Glucose 6-phosphate (R01786, EC 2.7.1.2). Catalysed by glucokinase: DLD99_22080.
Hydrogen peroxide => Oxygen. 2 Hydrogen peroxide <=> Oxygen + 2 H2O (R00009, EC 1.11.1.6). Catalysed by catalase: DLD99_00345, DLD99_11995, DLD99_18335, DLD99_24875, DLD99_25750.
Acetyl phosphate <=> Acetyl-CoA. Acetyl-CoA + Orthophosphate <=> CoA + Acetyl phosphate (R00230, EC 2.3.1.8). Catalysed by phosphate acetyltransferase: DLD99_04790.
Acetate => Acetyl-CoA. ATP + Acetate + CoA <=> AMP + Diphosphate + Acetyl-CoA (R00235, EC 6.2.1.1). Catalysed by acetyl-CoA synthetase: DLD99_15045, acs (DLD99_21640), acs (DLD99_24495).
10-Formyltetrahydrofolate => 5,10-Methenyltetrahydrofolate. 5,10-Methenyltetrahydrofolate + H2O <=> 10-Formyltetrahydrofolate + H+ (R01655, EC 3.5.4.9). Catalysed by methylenetetrahydrofolate dehydrogenase (NADP+) / methenyltetrahydrofolate cyclohydrolase: DLD99_18525.
5,10-Methenyltetrahydrofolate => 5,10-Methylenetetrahydrofolate. 5,10-Methylenetetrahydrofolate + NADP+ <=> 5,10-Methenyltetrahydrofolate + NADPH (R01220, EC 1.5.1.5). Catalysed by methylenetetrahydrofolate dehydrogenase (NADP+) / methenyltetrahydrofolate cyclohydrolase: DLD99_18525.
5,10-Methylenetetrahydrofolate => 5-Methyltetrahydrofolate. 5-Methyltetrahydrofolate + NAD+ <=> 5,10-Methylenetetrahydrofolate + NADH + H+ (R07168, EC 1.5.1.54). Catalysed by methylenetetrahydrofolate reductase (NADH): metF (DLD99_26900).
Propanoyl-CoA => Propenoyl-CoA. Electron-transferring flavoprotein + Propanoyl-CoA <=> Reduced electron-transferring flavoprotein + Propenoyl-CoA (R04432, EC 1.3.8.1). Catalysed by butyryl-CoA dehydrogenase: DLD99_15030.
3-Oxopropanoate => Acetyl-CoA. 3-Oxopropanoate + CoA + NAD+ <=> Acetyl-CoA + CO2 + NADH + H+ (R00705, EC 1.2.1.18, 1.2.1.27). Catalysed by malonate-semialdehyde dehydrogenase (acetylating) / methylmalonate-semialdehyde dehydrogenase: mmsA (DLD99_03775), mmsA (DLD99_03845).
3-Oxopropanoate => Acetyl-CoA. 3-Oxopropanoate + CoA + NADP+ <=> Acetyl-CoA + CO2 + NADPH + H+ (R00706, EC 1.2.1.18). Catalysed by malonate-semialdehyde dehydrogenase (acetylating) / methylmalonate-semialdehyde dehydrogenase: mmsA.
2-Dehydro-3-deoxy-D-gluconate => 2-Dehydro-3-deoxy-6-phospho-D-gluconate. ATP + 2-Dehydro-3-deoxy-D-gluconate <=> ADP + 2-Dehydro-3-deoxy-6-phospho-D-gluconate (R01541, EC 2.7.1.45). Catalysed by 2-dehydro-3-deoxygluconokinase: DLD99_15560.
Oxaloacetate => Phosphoenolpyruvate. ATP + Oxaloacetate <=> ADP + Phosphoenolpyruvate + CO2 (R00341, EC 4.1.1.49). Catalysed by phosphoenolpyruvate carboxykinase (ATP): DLD99_01370.
(S)-Malate <=> Pyruvate + CO2. (S)-Malate + NADP+ <=> Pyruvate + CO2 + NADPH + H+ (R00216, EC 1.1.1.40). Catalysed by malate dehydrogenase (oxaloacetate-decarboxylating)(NADP+): DLD99_02315.
D-Ribose 5-phosphate <=> 5-Phospho-alpha-D-ribose 1-diphosphate. ATP + D-Ribose 5-phosphate <=> AMP + 5-Phospho-alpha-D-ribose 1-diphosphate (R01049, EC 2.7.6.1). Catalysed by ribose-phosphate pyrophosphokinase: DLD99_24135.
Pyruvate => Acetyl-CoA. Pyruvate + CoA + NAD+ <=> Acetyl-CoA + CO2 + NADH + H+ (R00209, EC 1.2.1.104). Catalysed by pyruvate dehydrogenase E1 component: aceE (DLD99_02620); dihydrolipoyl dehydrogenase: lpdA; pyruvate dehydrogenase E2 component (dihydrolipoyllysine-residue acetyltransferase): DLD99_02615.
Butanoyl-CoA => Crotonoyl-CoA. Butanoyl-CoA + FAD <=> FADH2 + Crotonoyl-CoA (R01175, EC 1.3.8.1). Catalysed by butyryl-CoA dehydrogenase: DLD99_15030.
D-Glyceraldehyde 3-phosphate => 3-Phospho-D-glycerate. D-Glyceraldehyde 3-phosphate + NADP+ + H2O <=> 3-Phospho-D-glycerate + NADPH + H+ (R01058, EC 1.2.1.9). Catalysed by glyceraldehyde-3-phosphate dehydrogenase (NADP+): DLD99_13105.
2-Oxoglutarate => Succinyl-CoA. 2-Oxoglutarate + CoA + NAD+ <=> Succinyl-CoA + CO2 + NADH + H+ (R08549, EC 1.2.1.105). Catalysed by 2-oxoglutarate dehydrogenase E1 component: DLD99_08855; dihydrolipoyl dehydrogenase: lpdA; 2-oxoglutarate dehydrogenase E2 component (dihydrolipoamide succinyltransferase): DLD99_08860.
alpha-D-Glucose 6-phosphate <=> beta-D-Fructose 6-phosphate (R02740, EC 5.3.1.9). Catalysed by glucose-6-phosphate isomerase: DLD99_24490.
L-Serine => Ammonia + Pyruvate. L-Serine <=> Pyruvate + Ammonia (R00220, EC 4.3.1.17, 4.3.1.19). Catalysed by L-serine dehydratase: DLD99_05000, DLD99_22185, DLD99_26695; threonine dehydratase: DLD99_11795, ilvA (DLD99_13770), ilvA (DLD99_27390); L-serine/L-threonine ammonia-lyase: DLD99_17610.
Ammonia => Carbamoyl phosphate. ATP + Ammonia + HCO3- <=> ADP + Carbamoyl phosphate + H2O (R00150, EC 2.7.2.2). Catalysed by carbamate kinase: arcC (DLD99_22160).
Formate => CO2. Formate + NAD+ <=> H+ + CO2 + NADH (R00519, EC 1.17.1.9). Catalysed by formate dehydrogenase major subunit: DLD99_14115, fdnG (DLD99_14120); formate dehydrogenase iron-sulfur subunit: fdxH (DLD99_14125).
D-Gluconic acid => 6-Phospho-D-gluconate. ATP + D-Gluconic acid <=> ADP + 6-Phospho-D-gluconate (R01737, EC 2.7.1.12). Catalysed by gluconokinase: DLD99_21890.
Formaldehyde => Formate. S-Formylglutathione + H2O <=> Formate + Glutathione (R00527, EC 3.1.2.12). Catalysed by S-formylglutathione hydrolase: fghA (DLD99_06390).
Formaldehyde => Formate. Formaldehyde + NAD+ + H2O <=> Formate + NADH + H+ (R00604, EC 1.2.1.46). Catalysed by glutathione-independent formaldehyde dehydrogenase: fdhA (DLD99_26540).
Formaldehyde => Formate. S-(Hydroxymethyl)glutathione + NAD+ <=> S-Formylglutathione + NADH + H+ (R06983, EC 1.1.1.284). Catalysed by S-(hydroxymethyl)glutathione dehydrogenase / alcohol dehydrogenase: DLD99_06385.
Formaldehyde => 5,10-Methylenetetrahydromethanopterin. 5,6,7,8-Tetrahydromethanopterin + Formaldehyde <=> 5,10-Methylenetetrahydromethanopterin + H2O (R08058, EC 4.2.1.147). Catalysed by 5,6,7,8-tetrahydromethanopterin hydro-lyase: fae (DLD99_16655).
Links beta-D-Glucose and D-Glucono-1,5-lactone. beta-D-Glucose + NAD+ <=> D-Glucono-1,5-lactone + NADH + H+ (R01520, EC 1.1.1.47). Catalysed by glucose 1-dehydrogenase: DLD99_10040.
Links beta-D-Glucose and D-Glucono-1,5-lactone. beta-D-Glucose + NADP+ <=> D-Glucono-1,5-lactone + NADPH + H+ (R01521, EC 1.1.1.47). Catalysed by glucose 1-dehydrogenase: DLD99_10040.

## Modules complete in this genome
Serine biosynthesis, glycerate-3P => serine (M00020)
Cysteine biosynthesis, serine => cysteine (M00021)
Citrate cycle, first carbon oxidation, oxaloacetate => 2-oxoglutarate (M00010)
Citrate cycle, second carbon oxidation, 2-oxoglutarate => oxaloacetate (M00011)
Glycolysis, core module involving three-carbon compounds (M00002)
Pentose phosphate pathway (Pentose phosphate cycle) (M00004)
PRPP biosynthesis, ribose-5P => PRPP (M00005)
Pentose phosphate pathway, oxidative phase, glucose-6P => ribulose-5P (M00006)
Pentose phosphate pathway, non-oxidative phase, fructose-6P => ribose-5P (M00007)
Entner-Doudoroff pathway, glucose-6P => glyceraldehyde-3P + pyruvate (M00008)
Citrate cycle (TCA cycle, Krebs cycle) (M00009)
Glycine cleavage system (M00621)
Pyruvate oxidation, pyruvate => acetyl-CoA (M00307)
Methylcitrate cycle (M00982)
